S58_minglc_871_04-11-2021 (andreas-wagner-uzh/community-assembly-2022): Tyrosine metabolism
Organism: an organism or community that the file does not name
10 reactions.
The model file names no subsystems; reactions are grouped by the subsystem or pathway that their identifiers have in BiGG, VMH, KEGG or MetaCyc, so a group may be only a fragment of its pathway.

1. 4-hydroxyphenylacetate,NADH:oxygen oxidoreductase (1-hydroxylating)
   NADH + O2 + H+ + 4-Hydroxyphenylacetate => H2O + NAD + Homogentisate  (cytosol)

2. 3,4-Dihydroxymandelaldehyde:NAD+ oxidoreductase
   H2O + NAD + 3,4-Dihydroxymandelaldehyde <=> NADH + H+ + Dihydroxymandelic acid  (cytosol)

3. 4-(2-Aminoethyl)-1,2-benzenediol:oxygen
   H2O + O2 + dopa => NH3 + H2O2 + 34dhpac  (cytosol)

4. rxn02885
   2-Oxohept-3-enedioate <=> 2-Hydroxyhepta-2,4-dienedioate  (cytosol)

5. Gentisate carboxy-lyase
   Gentisate <=> CO2 + Quinol  (cytosol)

6. 3,4-Dihydroxyphenylacetate:oxygen 2,3-oxidoreductase (decyclizing)
   O2 + Homoprotocatechuate <=> 5-Carboxymethyl-2-hydroxymuconic semialdehyde  (cytosol)

7. rxn02883
   H2O + 2-Oxohept-3-enedioate => 2,4-Dihydroxyhept-2-enedioate  (cytosol)

8. rxn01203
   2,4-Dihydroxyhept-2-enedioate => Pyruvate + 4-Oxobutanoate  (cytosol)

9. 4-hydroxyphenylpyruvate carboxy-lyase
   p-hydroxyphenylpyruvate => CO2 + 4-Hydroxyphenylacetaldehyde  (cytosol)

10. Gentisate:oxygen 1,2-oxidoreductase (decyclizing)
   O2 + Gentisate => Maleylpyruvate  (cytosol)